Cardiolipin Biosynthesis CL(i-13:0/a-17:0/a-15:0/i-21:0)[rac] (PW433949)

Organism: Mus musculus
Category: Metabolic
Propagated by homology from PW374062

Description:
Cardiolipin (CL) is an important component of the inner mitochondrial membrane where it constitutes about 20% of the total lipid composition. It is essential for the optimal function of numerous enzymes that are involved in mitochondrial energy metabolism (Wikipedia). Cardiolipin biosynthesis occurs mainly in the mitochondria, but there also exists an alternative synthesis route for CDP-diacylglycerol that takes place in the endoplasmic reticulum. This second route may supplement this pathway. All membrane-localized enzymes are coloured dark green in the image. First, dihydroxyacetone phosphate (or glycerone phosphate) from glycolysis is used by the cytosolic enzyme glycerol-3-phosphate dehydrogenase [NAD(+)] to synthesize sn-glycerol 3-phosphate. Second, the mitochondrial outer membrane enzyme glycerol-3-phosphate acyltransferase esterifies an acyl-group to the sn-1 position of sn-glycerol 3-phosphate to form 1-acyl-sn-glycerol 3-phosphate (lysophosphatidic acid or LPA). Third, the enzyme 1-acyl-sn-glycerol-3-phosphate acyltransferase converts LPA into phosphatidic acid (PA or 1,2-diacyl-sn-glycerol 3-phosphate) by esterifying an acyl-group to the sn-2 position of the glycerol backbone. PA is then transferred to the inner mitochondrial membrane to continue cardiolipin synthesis. Fourth, magnesium-dependent phosphatidate cytidylyltransferase catalyzes the conversion of PA into CDP-diacylglycerol. Fifth, CDP-diacylglycerol--glycerol-3-phosphate 3-phosphatidyltransferase synthesizes phosphatidylglycerophosphate (PGP). Sixth, phosphatidylglycerophosphatase and protein-tyrosine phosphatase dephosphorylates PGP to form phosphatidylglycerol (PG). Last, cardiolipin synthase catalyzes the synthesis of cardiolipin by transferring a phosphatidyl group from a second CDP-diacylglycerol to PG. It requires a divalent metal cation cofactor.

Reactions among these elements:
1. Dihydroxyacetone phosphate + NADH => Glycerol 3-phosphate + NAD; catalyst: Glycerol-3-phosphate dehydrogenase [NAD(+)], cytoplasmic (Gpd1)
2. Isotridecanoyl-CoA + Glycerol 3-phosphate => Coenzyme A + LysoPA(i-13:0/0:0); catalyst: Glycerol-3-phosphate acyltransferase
3. LysoPA(i-13:0/0:0) + Anteisoheptadecanoyl-CoA => PA(i-13:0/a-17:0) + Coenzyme A; catalyst: 1-Acyl-sn-glycerol-3-phosphate acyltransferase epsilon
4. Cytidine triphosphate + PA(i-13:0/a-17:0) => Pyrophosphate + CDP-DG(i-13:0/a-17:0); catalyst: Phosphatidate cytidylyltransferase 2
5. CDP-DG(i-13:0/a-17:0) + Glycerol 3-phosphate => PGP(i-13:0/a-17:0) + Cytidine monophosphate; catalyst: CDP-diacylglycerol--glycerol-3-phosphate 3-phosphatidyltransferase, mitochondrial

Proteins:
Glycerol-3-phosphate dehydrogenase [NAD(+)], cytoplasmic (Gpd1, P13707); Glycerol-3-phosphate dehydrogenase [NAD(+)], cytoplasmic (Gpd1, Q5DTS5); 1-Acyl-sn-glycerol-3-phosphate acyltransferase epsilon (Agpat5, Q9D1E8); 1-acyl-sn-glycerol-3-phosphate acyltransferase epsilon (Agpat5, Q8CGN6); Phosphatidate cytidylyltransferase 2 (Cds2, Q99L43); Phosphatidate cytidylyltransferase 2 (Cds2, Q6NSU1); CDP-diacylglycerol--glycerol-3-phosphate 3-phosphatidyltransferase, mitochondrial (Pgs1, Q8BHF7); CDP-diacylglycerol--glycerol-3-phosphate 3-phosphatidyltransferase, mitochondrial (Pgs1, Q8R4R7); Phosphatidylglycerophosphatase and protein-tyrosine phosphatase 1 (Ptpmt1, Q66GT5); Phosphatidylglycerophosphatase and protein-tyrosine phosphatase 1 (Ptpmt1, Q9D622); Glycerol-3-phosphate acyltransferase; Cardiolipin synthase

Genes in the diagram:
Gpam, Crls1

Metabolites:
Anteisoheptadecanoyl-CoA; CDP-DG(a-15:0/i-21:0); CDP-DG(i-13:0/a-17:0); Coenzyme A; Cytidine monophosphate; Cytidine triphosphate; Dihydroxyacetone phosphate; Glycerol 3-phosphate; Hydrogen Ion; Isotridecanoyl-CoA; LysoPA(i-13:0/0:0); NAD; NADH; PA(i-13:0/a-17:0); PG(16:0/16:0); PGP(i-13:0/a-17:0); Phosphate; Pyrophosphate; Water